Degradation of aromatic compounds - Entamoeba histolytica
KEGG pathway ehi01220
Organism: Entamoeba histolytica (Eukaryotes > Protists > Amoebozoa > Entamoeba)
Projected from a reference pathway through KEGG orthologs, so not all of it need apply to this organism.
Class: Pathway map

Reactions:
* Acetaldehyde => Acetyl-CoA. Acetaldehyde + CoA + NAD+ <=> Acetyl-CoA + NADH + H+ (R00228, EC 1.2.1.10). Catalysed by acetaldehyde dehydrogenase / alcohol dehydrogenase: EHI_024240, 124.t00001 (EHI_150490), 22.t00022 (EHI_160940).
* 6-Hydroxyhexanoic acid => Adipate semialdehyde. 6-Hydroxyhexanoic acid + NADP+ <=> Adipate semialdehyde + NADPH + H+ (R05231, EC 1.1.1.2). Catalysed by alcohol dehydrogenase (NADP+): 73.t00013 (EHI_039190), 34.t00053 (EHI_198760).
* 1-Hydroxymethylnaphthalene => 1-Naphthaldehyde. 1-Hydroxymethylnaphthalene + NAD+ <=> 1-Naphthaldehyde + NADH + H+ (R06917, EC 1.1.1.1). Catalysed by acetaldehyde dehydrogenase / alcohol dehydrogenase: EHI_024240, 124.t00001, 22.t00022.
* (2-Naphthyl)methanol => 2-Naphthaldehyde. (2-Naphthyl)methanol + NAD+ <=> 2-Naphthaldehyde + NADH + H+ (R06927, EC 1.1.1.1). Catalysed by acetaldehyde dehydrogenase / alcohol dehydrogenase: EHI_024240, 124.t00001, 22.t00022.
